One subsystem of EMBL GEMs Cohnella laeviribosi DSM 21336, a genome-scale metabolic model of Cohnella laeviribosi DSM 21336: 9 reactions and 5 genes.
The model file names no subsystems; reactions are grouped by the subsystem or pathway that their identifiers have in BiGG, VMH, KEGG or MetaCyc, so a group may be only a fragment of its pathway.

- 2 H+ + 5forthf c => 5,10-Methenyltetrahydrofolate + Ammonium in the cytosol. Formimidoyltransferase cyclodeaminase reversible (EC 4.3.1.4), no gene assigned.
- H2O + 5,10-Methenyltetrahydrofolate <=> 10-Formyltetrahydrofolate + H+ in the cytosol. Methenyltetrahydrofolate cyclohydrolase (EC 3.5.4.9), encoded by WP_019007247.1.
- 10-Formyltetrahydrofolate + H2O => Formate + H+ + 5,6,7,8-Tetrahydrofolate in the cytosol. Formyltetrahydrofolate deformylase (EC 3.5.1.10), encoded by WP_019005825.1.
- L-Glutamate + 5forthf c <=> H+ + 5,6,7,8-Tetrahydrofolate + N-Formimidoyl-L-glutamate in the cytosol. Formimidoyltransferase cyclodeaminase (EC 4.3.1.4), no gene assigned.
- 5,10-Methylenetetrahydrofolate + NADP+ <=> 5,10-Methenyltetrahydrofolate + NADPH in the cytosol. Methylenetetrahydrofolate dehydrogenase (NADP) (EC 1.5.1.5), encoded by WP_019007247.1.
- Glycolaldehyde + H2O + NAD+ => Glycolate + 2 H+ + NADH in the cytosol. Glycolaldehyde dehydrogenase (EC 1.2.1.21), no gene assigned.
- ATP + 2 Amino 4 hydroxy 6 hydroxymethyl 7 8 dihydropteridine => AMP + H+ + 2 Amino 4 hydroxy 6 hydroxymethyl 7 8 dihydropteridine diphosphate in the cytosol. 2-amino-4-hydroxy-6-hydroxymethyldihydropteridine diphosphokinase, encoded by WP_019006034.1.
- 4-Aminobenzoate + 2 Amino 4 hydroxy 6 hydroxymethyl 7 8 dihydropteridine diphosphate => Dihydropteroate + Diphosphate in the cytosol. Dihydropteroate synthase (EC 2.5.1.15), encoded by WP_019006036.1.
- 2 H+ + 5,10-Methylenetetrahydrofolate + NADPH => 5-Methyltetrahydrofolate + NADP+ in the cytosol. 5 10 methylenetetrahydrofolatereductase  NADPH (EC 1.5.1.20), encoded by WP_019003644.1.

Subsystem: Folate Metabolism